SRR9220123.asm1 (Gibbons-Lab/2021_microbiome_course_data): genome-scale metabolic model of an organism or community that the file does not name
File SRR9220123.asm1.xml.gz in the GitHub repository Gibbons-Lab/2021_microbiome_course_data.
Description: This model was built with CarveMe version 1.5.1

The model has 4012 reactions, 2205 metabolites and 1600 genes. Metabolites by compartment: cytosol 1275, periplasm 475, extracellular space 455.
The model file names no subsystems; reactions are grouped by the subsystem or pathway that their identifiers have in BiGG, VMH, KEGG or MetaCyc, so a group may be only a fragment of its pathway.

Subsystems (reactions, genes):
- Exchange and demand reactions: 451, 0
- Transport, Inner Membrane: 406, 335
- Transport, Outer Membrane Porin: 286, 13
- Transport: 223, 249
- Alternate Carbon Metabolism: 215, 253
- Cofactor and Prosthetic Group Biosynthesis: 165, 186
- Glycerophospholipid metabolism: 161, 29
- Nucleotide Salvage Pathway: 150, 126
- Fatty Acid Metabolism: 141, 19
- Inorganic Ion Transport and Metabolism: 116, 118
- PHAs Metabolism: 96, 4
- Transport, Outer Membrane: 89, 27
- Transport, extracellular: 64, 77
- Oxidative Phosphorylation: 60, 118
- Arginine and proline metabolism: 58, 53
- Membrane Lipid Metabolism: 57, 25
- Reactions with no subsystem: 55, 49
- Cell Envelope Biosynthesis: 53, 40
- Nucleotide Metabolism: 47, 19
- Amino Acid Metabolism: 44, 20
- Murein Recycling: 38, 46
- Glycolysis / Gluconeogenesis: 32, 60
- Methionine Metabolism: 32, 28
- Purine and Pyrimidine Biosynthesis: 31, 35
- Nitrogen metabolism: 27, 35
- Tyrosine, Tryptophan, and Phenylalanine Metabolism: 25, 37
- Transport, ABC system: 24, 29
- Valine, leucine, and isoleucine metabolism: 23, 32
- Cofactor and Prosthetic Group Metabolism: 22, 28
- Cysteine Metabolism: 20, 38
- Pyruvate metabolism: 20, 42
- Alternate Carbon and Nitrogen source, Amines and Polyamines Metabolism: 20, 13
- Citric Acid Cycle: 19, 43
- Transport, solvent extrusion: 19, 10
- Amino acids and related molecules: 18, 19
- Threonine and Lysine Metabolism: 18, 30
- Lysine metabolism: 17, 13
- Glycine and Serine Metabolism: 17, 30
- Folate Metabolism: 17, 22
- Carbohydrates and related molecules: 17, 14
- Murein Biosynthesis: 16, 20
- Butanoate metabolism: 15, 23
- Pentose phosphate pathway: 15, 27
- Alternate Carbon and Nitrogen source, Dipeptide Metabolism: 14, 2
- Starch and sucrose metabolism: 14, 14
- ATP-driven transport: 13, 17
- Histidine metabolism: 13, 14
- Valine, leucine and isoleucine degradation: 12, 18
- Energy Production and Conversion: 11, 9
- Purine metabolism: 11, 10
- Xenobiotic tolerance: 11, 4
- Aromatic Compounds Degradation, Toluene Pathway: 10, 1
- Carbohydrate Metabolism: 10, 8
- Lipids: 10, 12
- Alanine and Aspartate Metabolism: 10, 19
- Alternate Carbon and Nitrogen source, D Amino acids Metabolism: 9, 2
- 4 hydroxyphenylacetate catabolism: 9, 6
- Glutamate metabolism: 9, 20
- Fructose and mannose metabolism: 8, 13
- Methylglyoxal Metabolism: 8, 18
- Vitamins and Cofactor Biosynthesis: 8, 6
- Lipid Metabolism: 8, 7
- Phenylalanine, tyrosine and tryptophan biosynthesis: 8, 8
- Glycine, serine and threonine metabolism: 8, 15
- Aromatic Compound degradation: 8, 7
- Pyrimidine metabolism: 8, 7
- Phosphate and sulfur: 8, 3
- Anaplerotic Reactions: 8, 11
- Metabolite Repair: 8, 2
- Central Metabolism: 7, 12
- Lysine biosynthesis: 7, 5
- Fatty Acid Degradation: 7, 10
- Nucleotides: 7, 7
- Secondary transporters: 7, 10
- Energy Metabolism: 7, 15
- Fatty acid activation: 7, 7
- Iron uptake and metabolism: 7, 8
- Glyoxylate Metabolism: 6, 11
- Heavy Metal Tolerance: 6, 3
- Terpenoid backbone biosynthesis: 6, 4
- NAD Metabolism: 6, 6
- Polyprenyl Metabolism: 6, 4
- Nucleotides and nucleic acids: 5, 5
- Propanoate metabolism: 5, 4
- Redox Metabolism: 5, 9
- Tryptophan metabolism: 5, 9
- Alternate Carbon and Nitrogen source, Nucleotide Metabolism: 5, 2
- PEP-dependent transporter: 5, 12
- Galactose metabolism: 5, 4
- Membrane bioenergetics: 5, 16
- Glyoxylate and dicarboxylate metabolism: 5, 12
- Folate biosynthesis: 5, 5
- Pyrimidine catabolism: 5, 3
- Glycolysis: 4, 3
- Aromatic Acid Breakdown: 4, 7
- Selenoamino acid metabolism: 4, 6
- TCA cycle: 4, 7
- Sulfur metabolism: 4, 5
- Fatty acid synthesis: 4, 8
- Xylan Metabolism: 4, 1
- penicillin breakdown: 3, 4
- Riboflavin metabolism: 3, 8
- Phosphonate and phosphinate metabolism: 3, 1
- Purine metabolism (De novo): 3, 4
- Glycerolipid metabolism: 3, 10
- Vitamin B12 and protoheme metabolism: 3, 2
- Nicotinate and nicotinamide metabolism: 3, 2
- Cell Envelope Biosynthesis, Cellulose Metabolism: 3, 5
- Transport of unknown mechanism: 3, 1
- Lysine degradation: 3, 4
- One carbon pool by folate: 3, 5
- Oxidoreduction of electron transfer metabolites: 3, 5
- Alternate Carbon source: 3, 4
- Glutathione metabolism: 3, 4
- Respiratory chain: 3, 11
- Inorganic polyphosphates metabolism: 3, 2
- Channel-type facilitator: 3, 9
- Cell Wall/Membrane/Envelope Metabolism: 3, 3
- Phenylalanine metabolism: 3, 7
- Alternate Carbon: 2, 2
- Pantothenate and CoA biosynthesis: 2, 2
- Ubiquinone and other terpenoid-quinone biosynthesis: 2, 2
- Thiamine metabolism: 2, 2
- Coenzymes and prosthetic groups: 2, 2
- Stickland Reaction: 2, 2
- beta-Alanine metabolism: 2, 2
- Alternate Carbon and Nitrogen source, Ectoine Metabolism: 2, 2
- ROS Detoxification: 2, 4
- Glycerolipid Synthesis: 2, 2
- Other Amino Acid Metabolism: 2, 3
- Sulfite metabolism: 2, 4
- Phenylacetyl-CoA pathway: 2, 5
- Putative Transporters: 2, 2
- Glucan Metabolism: 2, 1
- Tyrosine metabolism: 2, 2
- Mannitol Metabolism: 2, 1
- Nitrite metabolism: 2, 2
- Biomass and maintenance functions: 2, 2
- Gluconeogenesis: 2, 4
- Vitamin B6 metabolism: 2, 3
- Aminosugar metabolism: 2, 4
- Alanine, aspartate and glutamate metabolism: 1, 2
- Aromatic Compounds Degradation, B Ketoadipate pathway: 1, 2
- Benzoate degradation: 1, 2
- Urea cycle and metabolism of amino groups: 1, 1
- Cofactor and Prosthetic Group Biosynthesis, Thiamine Metabolism: 1, 0
- PHB byosynthesis: 1, 1
- Aminosugars metabolism: 1, 1
- Amino acid metabolism: Valine, Leucine and Isoleucine biosynthesis: 1, 3
- Alternate Carbon, Butanediol Metabolism: 1, 2
- Vitamins & Cofactor Biosynthesis: 1, 0
- IMP Biosynthesis: 1, 2
- Ubiquinone Biosynthesis: 1, 1
- Cofactor and Prosthetic Group Biosynthesis, Pantothenate and CoA Biosynthesis: 1, 1
- Urea cycle/amino group metabolism: 1, 1
- ARG transport: 1, 1
- Carbon metabolism: 1, 2
- UTP/CTP de novo Synthesis: 1, 1
- Alternate Carbon, Ascorbate and Aldarate Metabolism: 1, 1
- Methionine Salvage: 1, 0
- Methane metabolism: 1, 10
- Photosynthesis: 1, 2
- Cholesterol metabolism: 1, 3
- Calvin cycle/Pentose phosphate pathway: 1, 1
- Hydrogen production: 1, 2
- Teichoic acid biosynthesis: 1, 1
- Citrate cycle (TCA cycle): 1, 1
- Fatty acid elongation: 1, 8
- Laminarine Metabolism: 1, 1
- Cofactor and Prosthetic Group Biosynthesis, Terpenoid backbone biosynthesis: 1, 1
- Inositol phosphate metabolism: 1, 1
- 1 2 Propanediol Catabolism: 1, 2
- Inositol Metabolism: 1, 1
- Cofactor biosynthesis: Folate biosynthesis: 1, 1
- Other: 1, 0
- NO3 transport: 1, 1
- Porphyrin and chlorophyll metabolism: 1, 1
- Aromatic Compounds Degradation, Phenylacetyl CoA Catabolom: 1, 1
- Pyruvate metabolism/TCA Reactions: 1, 1
- Glyoxylate Biosynthesis: 1, 0
- Aromatic Compounds Degradation, Homogentisate pathway: 1, 0
- Phosphonate and phosphate metabolism: 1, 2
- CoA Biosynthesis: 1, 1
- Translation: 1, 2
- Raffinose Metabolism: 1, 0
- siderophore biosynthesis: 1, 1
- superoxide radicals degradation: 1, 1
- FUM transport: 1, 1
- Sulfur Cysteine and methionine metabolism: 1, 1
- UREA CYCLE: 1, 1

Biomass reaction Biomass reaction: 0.000223 10-Formyltetrahydrofolate + 0.513689 L-Alanine + 0.000223 S-Adenosyl-L-methionine + 0.295792 L-Arginine + 0.241055 L-Asparagine + 0.241055 L-Aspartate + 54.1248 ATP + 0.005205 Calcium + 0.005205 Chloride + 0.000576 Coenzyme A + 0.0001 Co2+ + 0.133508 CTP + 0.000709 Copper + 0.09158 L-Cysteine + 0.026166 DATP + 0.027017 DCTP + 0.027017 DGTP + 0.026166 DTTP + 0.000223 Flavin adenine dinucleotide oxidized + 0.006715 Fe2+ + 0.007808 Iron (Fe3+) + 0.26316 L-Glutamine + 0.26316 L-Glutamate + 0.612638 Glycine + 0.215096 GTP + 48.6015 H2O + 0.094738 L-Histidine + 0.290529 L-Isoleucine + 0.195193 Potassium + 0.450531 L-Leucine + 0.343161 L-Lysine + 0.153686 L-Methionine + 0.008675 Magnesium + 0.000223 5,10-Methylenetetrahydrofolate + 0.000691 Manganese + 0.0001 Menaquinol 8 + 0.001831 Nicotinamide adenine dinucleotide + 0.000447 Nicotinamide adenine dinucleotide phosphate + 0.185265 L-Phenylalanine + 0.221055 L-Proline + 0.000223 Pyridoxal 5'-phosphate + 0.000223 Riboflavin C17H20N4O6 + 0.215792 L-Serine + 0.004338 Sulfate + 0.000223 5,6,7,8-Tetrahydrofolate + 0.000223 Thiamine diphosphate + 0.253687 L-Threonine + 0.056843 L-Tryptophan + 0.137896 L-Tyrosine + 0.1 Undecaprenyl-diphospho-N-acetylmuramoyl-(N-acetylglucosamine)-L-ala-D-glu-meso-2,6-diaminopimeloyl-D-ala-D-ala + 0.144104 UTP + 0.423162 L-Valine + 0.000341 Zinc => 53.95 ADP + 53.95 H+ + 53.9457 Phosphate + 0.773903 Diphosphate